AGORA2 Escherichia coli P0305260 6: Phenylalanine metabolism
Organism: Escherichia coli P0305260 6
26 reactions and 26 genes.

- 3-hydroxycinnamic acid + H+ + NADH + O2 -> 2,3-dihydroxicinnamic acid + H2O + NAD+ in the cytosol. 3-hydroxycinnamate hydroxylase (EC 1.14.13.-), encoded by ECP03052606_RS02050.
- 3-(3-hydroxy-phenyl)propionate + H+ + NADH + O2 -> 3-(2,3-Dihydroxyphenyl)propanoate + H2O + NAD+ in the cytosol. 3-(3-hydroxy-phenyl)propionate hydroxylase (EC 1.14.13.-), encoded by ECP03052606_RS02050.
- trans-Cinnamate + H+ + NADH + O2 -> cis-3-(3-carboxyethenyl)-3,5-cyclohexadiene-1,2-diol + NAD+ in the cytosol. Cinnamate dioxygenase (EC 1.14.12.19, 1.14.12.-), encoded by ECP03052606_RS13665 or ECP03052606_RS13670.
- cis-3-(3-carboxyethenyl)-3,5-cyclohexadiene-1,2-diol + NAD+ -> 2,3-dihydroxicinnamic acid + H+ + NADH in the cytosol. 2,3-dihydroxycinnamate dehydrogenase (EC 1.3.1.87), encoded by ECP03052606_RS13680.
- D-Erythrose 4-phosphate + H2O + Phosphoenolpyruvate -> 2-Dehydro-3-deoxy-D-arabino-heptonate 7-phosphate + phosphate in the cytosol. 3-deoxy-D-arabino-heptulosonate 7-phosphate synthetase (EC 4.1.2.15), encoded by (ECP03052606_RS09145 or ECP03052606_RS14000 or ECP03052606_RS03990) and unknown genes.
- 2-Dehydro-3-deoxy-D-arabino-heptonate 7-phosphate -> 3-Dehydroquinate + phosphate in the cytosol. 3-dehydroquinate synthase (EC 4.2.3.4), encoded by ECP03052606_RS18060.
- 3-Dehydroquinate -> 3-Dehydroshikimate + H2O in the cytosol. 3-dehydroquinate dehydratase, irreversible (EC 4.2.1.10), encoded by ECP03052606_RS09080.
- 3-Dehydroshikimate + H+ + NADPH <-> NADP+ + Shikimate in the cytosol. shikimate dehydrogenase (EC 1.1.1.25), encoded by ECP03052606_RS17510 or ECP03052606_RS09075.
- ATP + Shikimate -> ADP + H+ + Shikimate 5-phosphate in the cytosol. shikimate kinase (EC 2.7.1.71), encoded by 1116080.3.3528_1.peg.
- Phosphoenolpyruvate + Shikimate 5-phosphate <-> 5-O-(1-Carboxyvinyl)-3-phosphoshikimate + phosphate in the cytosol. 3-phosphoshikimate 1-carboxyvinyltransferase (EC 2.5.1.19), encoded by 1116080.3.978_6.peg.
- 5-O-(1-Carboxyvinyl)-3-phosphoshikimate -> chorismate + phosphate in the cytosol. chorismate synthase (EC 4.2.3.5), encoded by 1116080.3.2442.peg.
- chorismate -> Prephenate in the cytosol. chorismate mutase (EC 5.4.99.5), encoded by 1116080.3.2705_10_13.peg or 1116080.3.2706_10_23.peg or 1116080.3.514_10.peg.
- L-Arogenate + Oxaloacetate <-> L-aspartate + Prephenate in the cytosol. L-arogenate:2-oxoglutarate aminotransferase (EC 2.6.1.57), encoded by 1116080.3.2131_20.peg or 1116080.3.4248_16.peg or 1116080.3.998_21.peg.
- H+ + Prephenate -> CO2 + H2O + keto-phenylpyruvate in the cytosol. prephenate dehydratase (EC 4.2.1.51), encoded by 1116080.3.2705_10_13.peg.
- 2-Oxoglutarate + L-phenylalanine <-> L-glutamate + keto-phenylpyruvate in the cytosol. Phenylalanine Transaminase (EC 2.6.1.1, 2.6.1.42, 2.6.1.5, 2.6.1.57, 2.6.1.58, 2.6.1.9), encoded by 1116080.3.2131_20.peg or 1116080.3.4248_16.peg or 1116080.3.998_21.peg.
- O2 + keto-phenylpyruvate -> 2-Hydroxyphenylacetate + CO2 in the cytosol. Phenylpyruvate:Oxygen Oxidoreductase (Hydroxylating, Decarboxylating) (EC 1.13.11.27), encoded by ECP03052606_RS22540.
- H2O + 2-Hydroxy-6-oxonona-2,4-diene-1,9-dioate -> H+ + 2-Oxopent-4-enoate + Succinate in the cytosol. 2-hydroxy-6-ketonona-2,4-dienedioic acid hydrolase (EC 3.7.1.-), encoded by ECP03052606_RS02060.
- H2O + 2-Oxopent-4-enoate -> 4-Hydroxy-2-oxopentanoate in the cytosol. 2-oxopent-4-enoate hydratase (EC 4.2.1.80), encoded by ECP03052606_RS02065.
- 4-Hydroxy-2-oxopentanoate -> Acetaldehyde + Pyruvate in the cytosol. 4-hydroxy-2-oxopentanoate aldolase (EC 4.1.3.39), encoded by ECP03052606_RS02075.
- H2O + 2-hydroxy-6-ketononatrienedioate -> Fumarate + H+ + 2-Oxopent-4-enoate in the cytosol. 2-hydroxy-6-ketononotrienedioate hydrolase (EC 3.7.1.14), encoded by ECP03052606_RS02060.
- H+ + Melilotate + NADH + O2 -> 3-(2,3-Dihydroxyphenyl)propanoate + H2O + NAD+ in the cytosol. Melilotate 3-monooxygenase (EC 1.14.13.4), encoded by ECP03052606_RS02050.
- ATP + CoA + phenylacetate -> AMP + phenylacetyl-CoA(4-) + Diphosphate in the cytosol. Phenylacetate Coenzyme A Ligase (EC 6.2.1.30), no gene assigned.
- H2O + O2 + phenylacetyl-CoA(4-) -> cis-dihydrodiol derivative of phenylacetyl-CoA in the cytosol. predicted multicomponent oxygenase/reductase subunit for phenylacetic acid degradation (EC 1.14.13.149), no gene assigned.
- CoA + cis-dihydrodiol derivative of phenylacetyl-CoA + H2O -> Acetyl-CoA + 3-hydroxyadipyl-CoA in the cytosol. Beta-ketoadipyl-CoA thiolase (EC 2.3.1.16), no gene assigned.
- H+ + NADH + O2 + Phenylpropanoate -> cis-3-(3-carboxyethyl)-3,5-cyclohexadiene-1,2-diol + NAD+ in the cytosol. Phenylpropanoate Dioxygenase (EC 1.14.12.19), encoded by ECP03052606_RS13665 or ECP03052606_RS13670 or (ECP03052606_RS13685 and ECP03052606_RS13675).
- cis-3-(3-carboxyethyl)-3,5-cyclohexadiene-1,2-diol + NAD+ -> 3-(2,3-Dihydroxyphenyl)propanoate + H+ + NADH in the cytosol. 2,3-dihydroxyphenylpropionate dehydrogenase (EC 1.3.1.87), encoded by ECP03052606_RS13680.